One subsystem of AGORA 1.03 Enterococcus dispar ATCC 51266, a genome-scale metabolic model of Enterococcus dispar ATCC 51266: 5 reactions and 7 genes.

1. Ferroxidase, EC 1.16.3.1
   4 Fe2+ + 4 H+ + O2 → 4 Fe3+ + 2 H2O  (cytosol)
   Genes: g.29867.CDS.1283 or g.29867.CDS.902 or g.29867.CDS.2192

2. flavin reductase (NAD), EC 1.5.1.36, 1.5.1.41
   H+ + NADH + Riboflavin → NAD+ + Reduced riboflavin  (cytosol)
   Genes: g.29867.CDS.2537

3. GTP diphosphokinase, EC 2.7.6.5
   ATP + GTP → AMP + Guanosine 3-diphosphate 5-triphosphate + H+  (cytosol)
   Genes: g.29867.CDS.2561 or g.29867.CDS.1521

4. Riboflavin Kinase, EC 2.7.1.26
   ATP + Riboflavin → ADP + FMN + H+  (cytosol)
   Genes: 1139219.3.peg.886

5. FMN Adenylyltransferase, EC 2.7.7.2
   ATP + FMN + H+ → FAD + Diphosphate  (cytosol)
   Genes: 1139219.3.peg.886

Subsystem: Vitamin B2 metabolism